Core_model_1_0_0_alpha (Subasree514/Flux_Simulations): Starch Degradation
Organism: an organism or community that the file does not name
7 reactions.

1. MALTODEXGLUCOSID-RXN:NIL (MALTODEXGLUCOSID_RXN_p), EC 3.2.1.20
   H2O + STARCH → beta-D-Glucose  (plastid)

2. RXN0-5184:Phosphorylase (RXN0_5184_c), EC 2.4.1.1
   Heteroglycans + Pi → GLC-1-P  (cytoplasm)

3. PHOSPHOGLUCMUT-RXN:|Phosphoglucomutase| (PHOSPHOGLUCMUT_RXN_c), EC 5.4.2.2
   GLC-1-P ⇌ GLC-6-P  (cytoplasm)

4. RXN-1826:starch phosphorylase (RXN_1826_p), EC 2.4.1.1
   Pi + STARCH → GLC-1-P  (plastid)

5. PHOSPHOGLUCMUT-RXN:|Phosphoglucomutase| (PHOSPHOGLUCMUT_RXN_p), EC 5.4.2.2
   GLC-1-P ⇌ GLC-6-P  (plastid)

6. RXN-1827:NIL (RXN_1827_p), EC 3.2.1.2
   2 STARCH + H2O → MALTOSE  (plastid)

7. RXN-2141:NIL (RXN_2141_p), EC 3.2.1.20
   MALTOSE + H2O → 2 beta-D-Glucose  (plastid)